A KEGG organism pathway
Organism: Francisella tularensis subsp. mediasiatica FSC147 (Prokaryotes > Bacteria > other Gammaproteobacteria > Francisella) (part 4 of 4)
Genes are placed on KEGG's reference pathway by orthology. The organism may not use every step.

Further reactions:
* Folate <=> Tetrahydrofolate. Tetrahydrofolate + 2 NADP+ <=> Folate + 2 NADPH + 2 H+ (R00940, EC 1.5.1.3). Catalysed by dihydrofolate reductase: folA.
* Dihydrofolate <=> Folate. Dihydrofolate + NADP+ <=> Folate + NADPH + H+ (R02236, EC 1.5.1.3). Catalysed by dihydrofolate reductase: folA.
* Thiosulfate <=> Sulfite. Thiosulfate + Cyanide ion <=> Sulfite + Thiocyanate (R01931, EC 2.8.1.1). Catalysed by thiosulfate/3-mercaptopyruvate sulfurtransferase: FTM_1726.
* P1,P4-Bis(5'-adenosyl)tetraphosphate <=> ADP. P1,P4-Bis(5'-adenosyl)tetraphosphate + H2O <=> 2 ADP (R00125, EC 3.6.1.41). Catalysed by bis(5'-nucleosyl)-tetraphosphatase (symmetrical): apaH (FTM_1433).
* Adenosine <=> Adenine. Adenosine + Orthophosphate <=> Adenine + alpha-D-Ribose 1-phosphate (R01561, EC 2.4.2.1). Catalysed by purine-nucleoside phosphorylase: deoD; purine-nucleoside/S-methyl-5'-thioadenosine phosphorylase / adenosine deaminase: FTM_0683.
* AMP <=> Adenine. AMP + Diphosphate <=> Adenine + 5-Phospho-alpha-D-ribose 1-diphosphate (R00190, EC 2.4.2.7). Catalysed by adenine phosphoribosyltransferase: apt (FTM_0142).
* dATP <=> dADP. dATP + Pyruvate <=> dADP + Phosphoenolpyruvate (R01138, EC 2.7.1.40). Catalysed by pyruvate kinase: pyk.
* dADP <=> dAMP. ATP + dAMP <=> ADP + dADP (R01547, EC 2.7.4.3). Catalysed by adenylate kinase: adk.
* Deoxyadenosine <=> Adenine. Deoxyadenosine + Orthophosphate <=> Adenine + 2-Deoxy-D-ribose 1-phosphate (R02557, EC 2.4.2.1). Catalysed by purine-nucleoside phosphorylase: deoD.
* 1-(5'-Phosphoribosyl)-5-amino-4-imidazolecarboxamide <=> 5-Amino-4-imidazolecarboxyamide. 1-(5'-Phosphoribosyl)-5-amino-4-imidazolecarboxamide + Diphosphate <=> 5-Amino-4-imidazolecarboxyamide + 5-Phospho-alpha-D-ribose 1-diphosphate (R04378, EC 2.4.2.7). Catalysed by adenine phosphoribosyltransferase: apt.
* Hypoxanthine <=> Deoxyinosine. Deoxyinosine + Orthophosphate <=> Hypoxanthine + 2-Deoxy-D-ribose 1-phosphate (R02748, EC 2.4.2.1). Catalysed by purine-nucleoside phosphorylase: deoD.
* IMP <=> Hypoxanthine. IMP + Diphosphate <=> Hypoxanthine + 5-Phospho-alpha-D-ribose 1-diphosphate (R01132, EC 2.4.2.8). Catalysed by hypoxanthine phosphoribosyltransferase: hpt.
* Dimethylallyl diphosphate <=> tRNA containing 6-isopentenyladenosine. Dimethylallyl diphosphate + tRNA adenine <=> Diphosphate + tRNA containing 6-isopentenyladenosine (R01122, EC 2.5.1.75). Catalysed by tRNA dimethylallyltransferase: miaA (FTM_0704).
* D-Fructose <=> D-Fructose 6-phosphate. ATP + D-Fructose <=> ADP + D-Fructose 6-phosphate (R00760, EC 2.7.1.4). Catalysed by fructokinase: cscK (FTM_1345).
* D-Fructose 1-phosphate <=> Glycerone phosphate. D-Fructose 1-phosphate <=> Glycerone phosphate + D-Glyceraldehyde (R02568, EC 4.1.2.13). Catalysed by fructose-bisphosphate aldolase, class II: fbaA.
* beta-D-Glucose <=> beta-D-Glucose 6-phosphate. ATP + beta-D-Glucose <=> ADP + beta-D-Glucose 6-phosphate (R01600, EC 2.7.1.2). Catalysed by glucokinase: glk; glucokinase: FTM_0850, FTM_1376, FTM_1377.
* Cytidine <=> Uridine. Cytidine + H2O <=> Uridine + Ammonia (R01878, EC 3.5.4.5). Catalysed by cytidine deaminase: cdd (FTM_1340).
* CMP <=> Cytidine. ATP + Cytidine <=> ADP + CMP (R00513, EC 2.7.1.48). Catalysed by uridine kinase: udk (FTM_1382).
* CMP <=> Cytidine. UTP + Cytidine <=> UDP + CMP (R00516). Catalysed by uridine kinase: udk.
* CMP <=> Cytidine. GTP + Cytidine <=> GDP + CMP (R00517, EC 2.7.1.48). Catalysed by uridine kinase: udk.
* CMP <=> Cytidine. dATP + Cytidine <=> dADP + CMP (R01548). Catalysed by uridine kinase: udk.
* CMP <=> Cytidine. dGTP + Cytidine <=> dGDP + CMP (R02091). Catalysed by uridine kinase: udk.
* CMP <=> Cytidine. dCTP + Cytidine <=> dCDP + CMP (R02371). Catalysed by uridine kinase: udk.
* CMP <=> Cytidine. dUTP + Cytidine <=> dUDP + CMP (R02372). Catalysed by uridine kinase: udk.
* CDP <=> CMP. ATP + CMP <=> ADP + CDP (R00512, EC 2.7.4.25). Catalysed by CMP/dCMP kinase: cmk (FTM_1126).
* dCTP <=> dUTP. dCTP + H2O <=> dUTP + Ammonia (R02325, EC 3.5.4.13). Catalysed by dCTP deaminase: dcd (FTM_0956).
* dUDP <=> dUMP. ATP + dUMP <=> ADP + dUDP (R02098, EC 2.7.4.9). Catalysed by dTMP kinase: tmk.
* L-Serine <=> Dehydroalanine. L-Serine <=> Dehydroalanine + H2O (R00590, EC 4.3.1.17). Catalysed by L-serine dehydratase: sdaA.
* L-Serine <=> 5,10-Methylenetetrahydromethanopterin. L-Serine + 5,6,7,8-Tetrahydromethanopterin <=> 5,10-Methylenetetrahydromethanopterin + Glycine + H2O (R09099, EC 2.1.2.1). Catalysed by glycine hydroxymethyltransferase: glyA.
* Chitin <=> N-Acetyl-D-glucosamine. Chitin + H2O <=> N-Acetyl-D-glucosamine + Chitin (R01206, EC 3.2.1.14). Catalysed by chitinase: chiB (FTM_0062), chiA (FTM_1367).
* Chitin <=> Chitobiose. Chitin + H2O <=> Chitobiose + Chitin (R02334, EC 3.2.1.14). Catalysed by chitinase: chiB, chiA.
* Chitobiose <=> N-Acetyl-D-glucosamine. Chitobiose + H2O <=> 2 N-Acetyl-D-glucosamine (R00022, EC 3.2.1.52). Catalysed by beta-N-acetylhexosaminidase: FTM_0886.
* Uroporphyrinogen I <=> Coproporphyrinogen I. Uroporphyrinogen I <=> Coproporphyrinogen I + 4 CO2 (R04972, EC 4.1.1.37). Catalysed by uroporphyrinogen decarboxylase: hemE.
* Heme <=> Heme O. Heme + H2O + trans,trans-Farnesyl diphosphate <=> Heme O + Diphosphate (R07411, EC 2.5.1.141). Catalysed by heme o synthase: cyoE (FTM_1567).
* Hydroxyproline <=> L-1-Pyrroline-3-hydroxy-5-carboxylate. Hydroxyproline + NAD+ <=> L-1-Pyrroline-3-hydroxy-5-carboxylate + NADH + H+ (R03291, EC 1.5.1.2). Catalysed by pyrroline-5-carboxylate reductase: proC.
* Hydroxyproline <=> L-1-Pyrroline-3-hydroxy-5-carboxylate. Hydroxyproline + NADP+ <=> L-1-Pyrroline-3-hydroxy-5-carboxylate + NADPH + H+ (R03293, EC 1.5.1.2). Catalysed by pyrroline-5-carboxylate reductase: proC.
* alpha-D-Ribose 1-phosphate <=> D-Ribose 5-phosphate (R01057, EC 5.4.2.2, 5.4.2.7). Catalysed by phosphoglucomutase: pgm; phosphopentomutase: deoB (FTM_0175).
* UMP <=> Uracil. UMP + Diphosphate <=> Uracil + 5-Phospho-alpha-D-ribose 1-diphosphate (R00966, EC 2.4.2.9). Catalysed by uracil phosphoribosyltransferase: upp (FTM_1366).
* UMP <=> Uridine. UTP + Uridine <=> UDP + UMP (R00967). Catalysed by uridine kinase: udk.
* UMP <=> Uridine. GTP + Uridine <=> GDP + UMP (R00968, EC 2.7.1.48). Catalysed by uridine kinase: udk.
* UMP <=> Uridine. ITP + Uridine <=> IDP + UMP (R00970). Catalysed by uridine kinase: udk.
* UMP <=> Uridine. dGTP + Uridine <=> dGDP + UMP (R01880). Catalysed by uridine kinase: udk.
* UMP <=> Uridine. dTTP + Uridine <=> dTDP + UMP (R02097). Catalysed by uridine kinase: udk.
* UMP <=> Uridine. dCTP + Uridine <=> dCDP + UMP (R02327). Catalysed by uridine kinase: udk.
* UMP <=> Uridine. dUTP + Uridine <=> dUDP + UMP (R02332). Catalysed by uridine kinase: udk.
* Thiamin diphosphate <=> Thiamin monophosphate. Thiamin diphosphate + H2O <=> Thiamin monophosphate + Orthophosphate (R00615, EC 3.6.1.-). Catalysed by ribosome biogenesis GTPase / thiamine phosphate phosphatase: FTM_1420.
* Thiamin diphosphate <=> Thiamin triphosphate. Thiamin diphosphate + ADP <=> Thiamin triphosphate + AMP (R11319, EC 2.7.4.3). Catalysed by adenylate kinase: adk.
* 1-Phosphatidyl-D-myo-inositol <=> Inositol 1-phosphate. 1-Phosphatidyl-D-myo-inositol + H2O <=> Inositol 1-phosphate + 1,2-Diacyl-sn-glycerol (R03332, EC 3.1.4.3). Catalysed by phospholipase C: FTM_1599.
* Inositol 1-phosphate <=> myo-Inositol. Inositol 1-phosphate + H2O <=> myo-Inositol + Orthophosphate (R01185, EC 3.1.3.25). Catalysed by myo-inositol-1(or 4)-monophosphatase: FTM_0641.
* Menaquinone <=> Menaquinol. Menaquinone + H+ + NADH <=> Menaquinol + NAD+ (R02964, EC 1.6.5.2). Catalysed by NAD(P)H dehydrogenase (quinone): wrbA (FTM_1631).
* 2-Polyprenyl-6-methoxyphenol <=> 2-Polyprenyl-6-methoxy-1,4-benzoquinone. 2-Polyprenyl-6-methoxyphenol + Oxygen <=> 2-Polyprenyl-6-methoxy-1,4-benzoquinone + H2O (R08773, EC 1.14.13.-). Catalysed by 2-octaprenyl-6-methoxyphenol hydroxylase: ubiH.
* 2-Polyprenyl-6-methoxy-1,4-benzoquinone <=> 2-Polyprenyl-3-methyl-6-methoxy-1,4-benzoquinone. 2-Polyprenyl-6-methoxy-1,4-benzoquinone + S-Adenosyl-L-methionine <=> 2-Polyprenyl-3-methyl-6-methoxy-1,4-benzoquinone + S-Adenosyl-L-homocysteine (R08774). Catalysed by demethylmenaquinone methyltransferase / 2-methoxy-6-polyprenyl-1,4-benzoquinol methylase: ubiE.
* 2-Polyprenyl-3-methyl-6-methoxy-1,4-benzoquinone <=> 2-Polyprenyl-3-methyl-5-hydroxy-6-methoxy-1,4-benzoquinone. 2-Polyprenyl-3-methyl-6-methoxy-1,4-benzoquinone + Reduced acceptor + Oxygen <=> 2-Polyprenyl-3-methyl-5-hydroxy-6-methoxy-1,4-benzoquinone + Acceptor + H2O (R08775, EC 1.14.13.-). Catalysed by 3-demethoxyubiquinol 3-hydroxylase: FTM_1147.
* Links Ubiquinol and Ubiquinone. 2 Ubiquinol + Oxygen + 4 H+ <=> 2 Ubiquinone + 2 H2O + 4 H+ (R11325, EC 7.1.1.7). Catalysed by cytochrome bd ubiquinol oxidase subunit I: cydA (FTM_1573); cytochrome bd ubiquinol oxidase subunit II: cydB (FTM_1574).
* Links Ubiquinol and Ubiquinone. 2 Ubiquinol + Oxygen + 8 H+ <=> 2 Ubiquinone + 2 H2O + 8 H+ (R11335, EC 7.1.1.3). Catalysed by cytochrome o ubiquinol oxidase subunit II: cyoA (FTM_1571); cytochrome o ubiquinol oxidase subunit I: cyoB (FTM_1570).
* meso-2,6-Diaminoheptanedioate <=> UDP-N-acetylmuramoyl-L-alanyl-gamma-D-glutamyl-meso-2,6-diaminopimelate. ATP + UDP-N-acetylmuramoyl-L-alanyl-D-glutamate + meso-2,6-Diaminoheptanedioate <=> ADP + Orthophosphate + UDP-N-acetylmuramoyl-L-alanyl-gamma-D-glutamyl-meso-2,6-diaminopimelate (R02788, EC 6.3.2.13). Catalysed by UDP-N-acetylmuramoyl-L-alanyl-D-glutamate--2,6-diaminopimelate ligase: murE (FTM_0576).
* UDP-N-acetylmuramoyl-L-alanyl-gamma-D-glutamyl-meso-2,6-diaminopimelate <=> UDP-N-acetylmuramoyl-L-alanyl-D-glutamyl-6-carboxy-L-lysyl-D-alanyl-D-alanine. ATP + UDP-N-acetylmuramoyl-L-alanyl-gamma-D-glutamyl-meso-2,6-diaminopimelate + D-Alanyl-D-alanine <=> ADP + Orthophosphate + UDP-N-acetylmuramoyl-L-alanyl-D-glutamyl-6-carboxy-L-lysyl-D-alanyl-D-alanine (R04617, EC 6.3.2.10). Catalysed by UDP-N-acetylmuramoyl-tripeptide--D-alanyl-D-alanine ligase: murF (FTM_0578).
* UDP-N-acetylmuramoyl-L-alanyl-D-glutamyl-6-carboxy-L-lysyl-D-alanyl-D-alanine <=> Undecaprenyl-diphospho-N-acetylmuramoyl-L-alanyl-D-glutamyl-meso-2,6-diaminopimeloyl-D-alanyl-D-alanine. UDP-N-acetylmuramoyl-L-alanyl-D-glutamyl-6-carboxy-L-lysyl-D-alanyl-D-alanine + di-trans,poly-cis-Undecaprenyl phosphate <=> UMP + Undecaprenyl-diphospho-N-acetylmuramoyl-L-alanyl-D-glutamyl-meso-2,6-diaminopimeloyl-D-alanyl-D-alanine (R05630, EC 2.7.8.13). Catalysed by phospho-N-acetylmuramoyl-pentapeptide-transferase: mraY (FTM_1453).
* Undecaprenyl-diphospho-N-acetylmuramoyl-L-alanyl-D-glutamyl-meso-2,6-diaminopimeloyl-D-alanyl-D-alanine <=> Undecaprenyl-diphospho-N-acetylmuramoyl-(N-acetylglucosamine)-L-alanyl-D-glutamyl-meso-2,6-diaminopimeloyl-D-alanyl-D-alanine. Undecaprenyl-diphospho-N-acetylmuramoyl-L-alanyl-D-glutamyl-meso-2,6-diaminopimeloyl-D-alanyl-D-alanine + UDP-N-acetyl-alpha-D-glucosamine <=> Undecaprenyl-diphospho-N-acetylmuramoyl-(N-acetylglucosamine)-L-alanyl-D-glutamyl-meso-2,6-diaminopimeloyl-D-alanyl-D-alanine + UDP (R05032, EC 2.4.1.227). Catalysed by UDP-N-acetylglucosamine--N-acetylmuramyl-(pentapeptide) pyrophosphoryl-undecaprenol N-acetylglucosamine transferase: murG (FTM_1022).
* Sucrose <=> D-Glucose + D-Fructose. Sucrose + H2O <=> D-Fructose + D-Glucose (R00801, EC 3.2.1.26). Catalysed by beta-fructofuranosidase: FTM_0028.
* Indolepyruvate <=> Indole-3-acetaldehyde. Indolepyruvate <=> Indole-3-acetaldehyde + CO2 (R01974, EC 4.1.1.74). Catalysed by indolepyruvate decarboxylase: idpC (FTM_1730).
* 3-Hydroxyanthranilate <=> Cinnavalininate. 2 3-Hydroxyanthranilate + 4 Oxygen <=> Cinnavalininate + 2 Superoxide + 2 Hydrogen peroxide + 2 H+ (R02670, EC 1.11.1.21). Catalysed by catalase-peroxidase: katG.
* Nicotinate D-ribonucleoside <=> Nicotinate. Nicotinate D-ribonucleoside + Orthophosphate <=> Nicotinate + alpha-D-Ribose 1-phosphate + H+ (R02295, EC 2.4.2.1). Catalysed by purine-nucleoside phosphorylase: deoD.
* NAD+ <=> NADP+. ATP + NAD+ <=> ADP + NADP+ (R00104, EC 2.7.1.23). Catalysed by NAD+ kinase: ppnK (FTM_1468).
* NAD+ <=> NADP+. NADPH + NAD+ <=> NADP+ + NADH (R00112, EC 1.6.1.1). Catalysed by NAD(P) transhydrogenase: udhA (FTM_1174).
* dGDP <=> dGTP. dGTP + Pyruvate <=> dGDP + Phosphoenolpyruvate (R01858, EC 2.7.1.40). Catalysed by pyruvate kinase: pyk.
* dGDP <=> dGMP. ATP + dGMP <=> ADP + dGDP (R02090, EC 2.7.4.8). Catalysed by guanylate kinase: gmk.
* dCDP <=> dCMP. ATP + dCMP <=> ADP + dCDP (R01665, EC 2.7.4.25). Catalysed by CMP/dCMP kinase: cmk.
* L-Alanine <=> L-Aspartate. L-Aspartate <=> L-Alanine + CO2 (R00397, EC 4.1.1.12). Catalysed by aspartate 4-decarboxylase: FTM_0420.
* L-Alanine <=> D-Alanine (R00401, EC 5.1.1.1). Catalysed by alanine racemase: alr (FTM_1271).
* Indole <=> L-Tryptophan. L-Serine + Indole <=> L-Tryptophan + H2O (R00674, EC 4.2.1.20). Catalysed by tryptophan synthase alpha chain: trpA; tryptophan synthase beta chain: trpB.
* Pyridoxamine phosphate <=> Pyridoxamine. ATP + Pyridoxamine <=> ADP + Pyridoxamine phosphate (R02493, EC 2.7.1.35). Catalysed by pyridoxine kinase: pdxY.
* Thymidine <=> dTMP. ATP + Thymidine <=> ADP + dTMP (R01567, EC 2.7.1.21). Catalysed by thymidine kinase: tdk (FTM_0696).
* 7,8-Diaminononanoate <=> 8-Amino-7-(carboxyamino)nonanoate. 7,8-Diaminononanoate + CO2 <=> 8-Amino-7-(carboxyamino)nonanoate (R12933, EC 6.3.3.3). Catalysed by dethiobiotin synthetase: bioD.
* 3-Hydroxypimeloyl-CoA <=> 3-Oxopimeloyl-CoA. 3-Hydroxypimeloyl-CoA + NAD+ <=> 3-Oxopimeloyl-CoA + NADH + H+ (R05305, EC 1.1.1.35). Catalysed by 3-hydroxyacyl-CoA dehydrogenase: FTM_0368.
* 3-Oxopimeloyl-CoA <=> Glutaryl-CoA. 3-Oxopimeloyl-CoA + CoA <=> Glutaryl-CoA + Acetyl-CoA (R05586, EC 2.3.1.16). Catalysed by acetyl-CoA acyltransferase: fadA.
* Biotin <=> Biotinyl-5'-AMP. ATP + Biotin <=> Diphosphate + Biotinyl-5'-AMP (R01074, EC 6.3.4.15). Catalysed by BirA family transcriptional regulator, biotin operon repressor / biotin---[acetyl-CoA-carboxylase] ligase: FTM_1426.
* Biotinyl-5'-AMP <=> Holo-[carboxylase]. Biotinyl-5'-AMP + Apo-[carboxylase] <=> AMP + Holo-[carboxylase] (R05145, EC 6.3.4.15). Catalysed by BirA family transcriptional regulator, biotin operon repressor / biotin---[acetyl-CoA-carboxylase] ligase: FTM_1426.
* HCO3- <=> CO2. HCO3- + H+ <=> CO2 + H2O (R10092, EC 4.2.1.1). Catalysed by carbonic anhydrase: cynT (FTM_0667).
* Maltose <=> D-Glucose. Amylose + n D-Glucose <=> n Maltose (R05196, EC 2.4.1.25). Catalysed by 4-alpha-glucanotransferase: malQ.
* Tetrahydrobiopterin <=> 7,8-Dihydrobiopterin. Tetrahydrobiopterin + NADP+ <=> 7,8-Dihydrobiopterin + NADPH + H+ (R11765, EC 1.5.1.3). Catalysed by dihydrofolate reductase: folA.
* S-(Hydroxymethyl)glutathione <=> S-Formylglutathione. S-(Hydroxymethyl)glutathione + NAD+ <=> S-Formylglutathione + NADH + H+ (R06983, EC 1.1.1.284). Catalysed by S-(hydroxymethyl)glutathione dehydrogenase / alcohol dehydrogenase: FTM_0472.
* Propanoate <=> Propanoyl phosphate. ATP + Propanoate <=> ADP + Propanoyl phosphate (R01353, EC 2.7.2.1). Catalysed by acetate kinase: ackA.
* myo-Inositol 4-phosphate <=> myo-Inositol. myo-Inositol 4-phosphate + H2O <=> myo-Inositol + Orthophosphate (R01186, EC 3.1.3.25). Catalysed by myo-inositol-1(or 4)-monophosphatase: FTM_0641.
* N-Carbamoylputrescine <=> Putrescine. N-Carbamoylputrescine + H2O <=> Putrescine + CO2 + Ammonia (R01152, EC 3.5.1.53). Catalysed by N-carbamoylputrescine amidase: FTM_0589.
* 3,4-Dihydroxymandelaldehyde <=> 3,4-Dihydroxyphenylethyleneglycol. 3,4-Dihydroxyphenylethyleneglycol + NAD+ <=> 3,4-Dihydroxymandelaldehyde + NADH + H+ (R04880, EC 1.1.1.1). Catalysed by S-(hydroxymethyl)glutathione dehydrogenase / alcohol dehydrogenase: FTM_0472.
* L-Glutamate 5-semialdehyde <=> L-Glutamate. L-Glutamate 5-semialdehyde + NAD+ + H2O <=> L-Glutamate + NADH + H+ (R00245, EC 1.2.1.88). Catalysed by RHH-type transcriptional regulator, proline utilization regulon repressor / proline dehydrogenase / delta 1-pyrroline-5-carboxylate dehydrogenase: putA.
* Raffinose <=> Melibiose. Raffinose + H2O <=> Melibiose + D-Fructose (R02410, EC 3.2.1.26). Catalysed by beta-fructofuranosidase: FTM_0028.
* Stachyose <=> D-Gal alpha 1->6D-Gal alpha 1->6D-Glucose. Stachyose + H2O <=> D-Gal alpha 1->6D-Gal alpha 1->6D-Glucose + D-Fructose (R03635, EC 3.2.1.26). Catalysed by beta-fructofuranosidase: FTM_0028.
* sn-Glycerol 3-phosphate <=> Glycerone phosphate. sn-Glycerol 3-phosphate + NAD+ <=> Glycerone phosphate + NADH + H+ (R00842, EC 1.1.1.94). Catalysed by glycerol-3-phosphate dehydrogenase (NAD(P)+): gpsA (FTM_0460).
* sn-Glycerol 3-phosphate <=> Glycerone phosphate. sn-Glycerol 3-phosphate + NADP+ <=> Glycerone phosphate + NADPH + H+ (R00844, EC 1.1.1.94). Catalysed by glycerol-3-phosphate dehydrogenase (NAD(P)+): gpsA.
* sn-Glycerol 3-phosphate <=> Glycerol. ATP + Glycerol <=> ADP + sn-Glycerol 3-phosphate (R00847, EC 2.7.1.30). Catalysed by glycerol kinase: glpK (FTM_0192).
* sn-Glycerol 3-phosphate <=> Glycerone phosphate. sn-Glycerol 3-phosphate + FAD <=> Glycerone phosphate + FADH2 (R00848, EC 1.1.5.3). Catalysed by glycerol-3-phosphate dehydrogenase: glpD (FTM_0193).
* sn-Glycerol 3-phosphate <=> 1-Acyl-sn-glycerol 3-phosphate. Acyl phosphate + sn-Glycerol 3-phosphate <=> 1-Acyl-sn-glycerol 3-phosphate + Orthophosphate (R12241, EC 2.3.1.275). Catalysed by acyl phosphate:glycerol-3-phosphate acyltransferase: FTM_1291.
* N-Acetyl-D-glucosamine 6-phosphate <=> D-Glucosamine 6-phosphate. N-Acetyl-D-glucosamine 6-phosphate + H2O <=> D-Glucosamine 6-phosphate + Acetate (R02059, EC 3.5.1.25). Catalysed by N-acetylglucosamine-6-phosphate deacetylase: nagA (FTM_0820).
* N-Acetyl-D-glucosamine 6-phosphate <=> N-Acetylmuramic acid 6-phosphate. (R)-Lactate + N-Acetyl-D-glucosamine 6-phosphate <=> N-Acetylmuramic acid 6-phosphate + H2O (R08555, EC 4.2.1.126). Catalysed by N-acetylmuramic acid 6-phosphate etherase: FTM_0403.
* 1-Aminocyclopropane-1-carboxylate <=> 2-Oxobutanoate. 1-Aminocyclopropane-1-carboxylate + H2O <=> 2-Oxobutanoate + Ammonia (R00997, EC 3.5.99.7). Catalysed by 1-aminocyclopropane-1-carboxylate deaminase: FTM_0669.
* CDP-diacylglycerol <=> Phosphatidylglycerophosphate. CDP-diacylglycerol + sn-Glycerol 3-phosphate <=> CMP + Phosphatidylglycerophosphate (R01801, EC 2.7.8.5). Catalysed by CDP-diacylglycerol---glycerol-3-phosphate 3-phosphatidyltransferase: pgsA (FTM_1532).
* Cardiolipin <=> Phosphatidylglycerol. 2 Phosphatidylglycerol <=> Cardiolipin + Glycerol (R07390, EC 2.7.8.-). Catalysed by cardiolipin synthase A/B: cls (FTM_0952).
* D-Glucose 6-phosphate <=> D-Glucose. ATP + D-Glucose <=> ADP + D-Glucose 6-phosphate (R00299, EC 2.7.1.2). Catalysed by glucokinase: glk; glucokinase: FTM_0850, FTM_1376, FTM_1377.
* D-Glucose 6-phosphate <=> D-Fructose 6-phosphate (R00771, EC 5.3.1.9). Catalysed by glucose-6-phosphate isomerase: pgi.
* Glutathione <=> Cys-Gly. Glutathione + H2O <=> Cys-Gly + L-Glutamate (R00494, EC 3.4.19.13). Catalysed by gamma-glutamyltranspeptidase / glutathione hydrolase: ggt (FTM_0808).
* Cys-Gly <=> Glycine + L-Cysteine. Cys-Gly + H2O <=> L-Cysteine + Glycine (R00899, EC 3.4.11.1, 3.4.11.2). Catalysed by leucyl aminopeptidase: pepB (FTM_1238), pepA (FTM_1331); aminopeptidase N: pepN (FTM_1742).
* Glutathione <=> (5-L-Glutamyl)-L-amino acid. Glutathione + L-Amino acid <=> Cys-Gly + (5-L-Glutamyl)-L-amino acid (R01262, EC 2.3.2.2). Catalysed by gamma-glutamyltranspeptidase / glutathione hydrolase: ggt.
* R-S-Glutathione <=> R-S-Cysteinylglycine. R-S-Glutathione + H2O <=> R-S-Cysteinylglycine + L-Glutamate (R03916, EC 2.3.2.2). Catalysed by gamma-glutamyltranspeptidase / glutathione hydrolase: ggt.
* R-S-Cysteinylglycine <=> S-Substituted L-cysteine. R-S-Cysteinylglycine + H2O <=> S-Substituted L-cysteine + Glycine (R04951, EC 3.4.11.1, 3.4.11.2). Catalysed by leucyl aminopeptidase: pepB, pepA; aminopeptidase N: pepN.
* Glutathione disulfide <=> Glutathione. 2 Glutathione + NADP+ <=> Glutathione disulfide + NADPH + H+ (R00115, EC 1.8.1.7). Catalysed by glutathione reductase (NADPH): gor (FTM_0994).
* Glutathione disulfide <=> Glutathione. Hydrogen peroxide + 2 Glutathione <=> Glutathione disulfide + 2 H2O (R00274, EC 1.11.1.9). Catalysed by glutathione peroxidase: FTM_0749.
* L-Asparagine <=> L-Aspartate. L-Asparagine + H2O <=> L-Aspartate + Ammonia (R00485, EC 3.5.1.1). Catalysed by L-asparaginase: ansA (FTM_0666), FTM_1406; L-asparaginase / beta-aspartyl-peptidase: ans (FTM_1035).
* L-Asparagine <=> L-Aspartate. ATP + L-Aspartate + L-Glutamine + H2O <=> AMP + Diphosphate + L-Asparagine + L-Glutamate (R00578, EC 6.3.5.4). Catalysed by asparagine synthase (glutamine-hydrolysing): wbtH (FTM_1490).
* ITP <=> IMP. ITP + H2O <=> IMP + Diphosphate (R00720, EC 3.6.1.66). Catalysed by XTP/dITP diphosphohydrolase: FTM_0339.
* ITP <=> IDP. ATP + IDP <=> ADP + ITP (R00722, EC 2.7.4.6). Catalysed by nucleoside-diphosphate kinase: ndk.
* Ethanol <=> Acetaldehyde. Ethanol + NAD+ <=> Acetaldehyde + NADH + H+ (R00754, EC 1.1.1.1). Catalysed by S-(hydroxymethyl)glutathione dehydrogenase / alcohol dehydrogenase: FTM_0472.
* Histamine <=> L-Histidine. L-Histidine <=> Histamine + CO2 (R01167, EC 4.1.1.22). Catalysed by histidine decarboxylase: hdc (FTM_1194).
* 2-Oxosuccinamate <=> Oxaloacetate. 2-Oxosuccinamate + H2O <=> Oxaloacetate + Ammonia (R00348, EC 3.5.1.3). Catalysed by omega-amidase: FTM_0604.
* Acyl-[acyl-carrier protein] <=> trans-2,3-Dehydroacyl-[acyl-carrier protein]. Acyl-[acyl-carrier protein] + NADP+ <=> trans-2,3-Dehydroacyl-[acyl-carrier protein] + NADPH + H+ (R01404, EC 1.3.1.10). Catalysed by enoyl-[acyl-carrier protein] reductase I: fabI.
* (R)-S-Lactoylglutathione <=> (R)-Lactate. (R)-S-Lactoylglutathione + H2O <=> Glutathione + (R)-Lactate (R01736, EC 3.1.2.6). Catalysed by hydroxyacylglutathione hydrolase: gloB (FTM_0616).
* Nicotinamide-beta-riboside <=> Nicotinamide. Nicotinamide-beta-riboside + Orthophosphate <=> Nicotinamide + alpha-D-Ribose 1-phosphate (R02294, EC 2.4.2.1). Catalysed by purine-nucleoside phosphorylase: deoD.
* Nicotinamide D-ribonucleotide <=> NAD+. ATP + Nicotinamide D-ribonucleotide <=> Diphosphate + NAD+ (R00137, EC 2.7.7.1). Catalysed by bifunctional NMN adenylyltransferase/nudix hydrolase: FTM_0541.
* Nicotinamide D-ribonucleotide <=> Nicotinamide. Nicotinamide D-ribonucleotide + Diphosphate <=> Nicotinamide + 5-Phospho-alpha-D-ribose 1-diphosphate (R01271, EC 2.4.2.12). Catalysed by nicotinamide phosphoribosyltransferase: FTM_0364.
* Deoxycytidine <=> Deoxyuridine. Deoxycytidine + H2O <=> Deoxyuridine + Ammonia (R02485, EC 3.5.4.5). Catalysed by cytidine deaminase: cdd.
* Deoxyuridine <=> dUMP. ATP + Deoxyuridine <=> ADP + dUMP (R02099, EC 2.7.1.21). Catalysed by thymidine kinase: tdk.
* Deoxyuridine <=> Uracil. Deoxyuridine + Orthophosphate <=> Uracil + 2-Deoxy-D-ribose 1-phosphate (R02484, EC 2.4.2.3, 2.4.2.1). Catalysed by uridine phosphorylase: udp; purine-nucleoside phosphorylase: deoD.
* beta-D-Fructose 6-phosphate <=> alpha-D-Glucose 6-phosphate. alpha-D-Glucose 6-phosphate <=> beta-D-Fructose 6-phosphate (R02740, EC 5.3.1.9). Catalysed by glucose-6-phosphate isomerase: pgi.
* 2-Deoxy-D-ribose 1-phosphate <=> 2-Deoxy-D-ribose 5-phosphate (R02749, EC 5.4.2.7). Catalysed by phosphopentomutase: deoB.
* 2-Deoxy-D-ribose 5-phosphate <=> D-Glyceraldehyde 3-phosphate. 2-Deoxy-D-ribose 5-phosphate <=> D-Glyceraldehyde 3-phosphate + Acetaldehyde (R01066, EC 4.1.2.4). Catalysed by deoxyribose-phosphate aldolase: deoC (FTM_0176).
* 3-Oxoacyl-[acyl-carrier protein] <=> (3R)-3-Hydroxyacyl-[acyl-carrier protein]. (3R)-3-Hydroxyacyl-[acyl-carrier protein] + NADP+ <=> 3-Oxoacyl-[acyl-carrier protein] + NADPH + H+ (R02767, EC 1.1.1.100). Catalysed by 3-oxoacyl-[acyl-carrier protein] reductase: fabG, FTM_0991.
* (3R)-3-Hydroxyacyl-[acyl-carrier protein] <=> trans-2,3-Dehydroacyl-[acyl-carrier protein]. (3R)-3-Hydroxyacyl-[acyl-carrier protein] <=> trans-2,3-Dehydroacyl-[acyl-carrier protein] + H2O (R10208, EC 4.2.1.59). Catalysed by 3-hydroxyacyl-[acyl-carrier-protein] dehydratase: fabZ.
* UDP-N-acetylmuramoyl-L-alanine <=> UDP-N-acetylmuramoyl-L-alanyl-D-glutamate. ATP + UDP-N-acetylmuramoyl-L-alanine + D-Glutamate <=> ADP + Orthophosphate + UDP-N-acetylmuramoyl-L-alanyl-D-glutamate (R02783, EC 6.3.2.9). Catalysed by UDP-N-acetylmuramoylalanine--D-glutamate ligase: murD (FTM_1452).
* UDP-N-acetylmuramoyl-L-alanyl-gamma-D-glutamyl-L-lysine <=> UDPMurNAc(oyl-L-Ala-D-gamma-Glu-L-Lys-D-Ala-D-Ala). ATP + UDP-N-acetylmuramoyl-L-alanyl-gamma-D-glutamyl-L-lysine + D-Alanyl-D-alanine <=> ADP + Orthophosphate + UDPMurNAc(oyl-L-Ala-D-gamma-Glu-L-Lys-D-Ala-D-Ala) (R04573, EC 6.3.2.10). Catalysed by UDP-N-acetylmuramoyl-tripeptide--D-alanyl-D-alanine ligase: murF.
* UDPMurNAc(oyl-L-Ala-D-gamma-Glu-L-Lys-D-Ala-D-Ala) <=> MurAc(oyl-L-Ala-D-gamma-Glu-L-Lys-D-Ala-D-Ala)-diphospho-undecaprenol. UDPMurNAc(oyl-L-Ala-D-gamma-Glu-L-Lys-D-Ala-D-Ala) + di-trans,poly-cis-Undecaprenyl phosphate <=> UMP + MurAc(oyl-L-Ala-D-gamma-Glu-L-Lys-D-Ala-D-Ala)-diphospho-undecaprenol (R05629, EC 2.7.8.13). Catalysed by phospho-N-acetylmuramoyl-pentapeptide-transferase: mraY.
* MurAc(oyl-L-Ala-D-gamma-Glu-L-Lys-D-Ala-D-Ala)-diphospho-undecaprenol <=> Undecaprenyl-diphospho-N-acetylmuramoyl-(N-acetylglucosamine)-L-alanyl-gamma-D-glutamyl-L-lysyl-D-alanyl-D-alanine. MurAc(oyl-L-Ala-D-gamma-Glu-L-Lys-D-Ala-D-Ala)-diphospho-undecaprenol + UDP-N-acetyl-alpha-D-glucosamine <=> Undecaprenyl-diphospho-N-acetylmuramoyl-(N-acetylglucosamine)-L-alanyl-gamma-D-glutamyl-L-lysyl-D-alanyl-D-alanine + UDP (R05662, EC 2.4.1.227). Catalysed by UDP-N-acetylglucosamine--N-acetylmuramyl-(pentapeptide) pyrophosphoryl-undecaprenol N-acetylglucosamine transferase: murG.
* XTP <=> Xanthosine 5'-phosphate. XTP + H2O <=> Xanthosine 5'-phosphate + Diphosphate (R02720, EC 3.6.1.66). Catalysed by XTP/dITP diphosphohydrolase: FTM_0339.
* Pantetheine <=> Pantetheine 4'-phosphate. ATP + Pantetheine <=> ADP + Pantetheine 4'-phosphate (R02971, EC 2.7.1.33). Catalysed by type III pantothenate kinase: FTM_0174, FTM_0632.
* UDP-N-acetylmuramoyl-L-alanine <=> UDP-N-acetylmuramate. ATP + UDP-N-acetylmuramate + L-Alanine <=> ADP + Orthophosphate + UDP-N-acetylmuramoyl-L-alanine (R03193, EC 6.3.2.8). Catalysed by UDP-N-acetylmuramate--alanine ligase: murC (FTM_1610).
* Carbamate <=> Carbamoyl phosphate. ATP + Carbamate <=> ADP + Carbamoyl phosphate (R01395, EC 6.3.5.5). Catalysed by carbamoyl-phosphate synthase large subunit: carB; carbamoyl-phosphate synthase small subunit: carA.
* L-Selenocysteine <=> L-Alanine + Hydrogen selenide. L-Selenocysteine + Reduced acceptor <=> Hydrogen selenide + L-Alanine + Acceptor (R03599, EC 4.4.1.16). Catalysed by cysteine desulfurase / selenocysteine lyase: sufS (FTM_1266).
* Glutaminyl-tRNA <=> L-Glutamine. ATP + L-Glutamine + tRNA(Gln) <=> AMP + Diphosphate + Glutaminyl-tRNA (R03652, EC 6.1.1.18). Catalysed by glutaminyl-tRNA synthetase: glnS (FTM_1455).
* Phylloquinone <=> Phylloquinol. Phylloquinone + NADH + H+ <=> Phylloquinol + NAD+ (R03816, EC 1.6.5.2). Catalysed by NAD(P)H dehydrogenase (quinone): wrbA.
* Glutaminyl-tRNA <=> L-Glutamyl-tRNA(Gln). Glutaminyl-tRNA + L-Glutamate + Orthophosphate + ADP <=> L-Glutamyl-tRNA(Gln) + L-Glutamine + ATP + H2O (R03905, EC 6.3.5.7). Catalysed by aspartyl-tRNA(Asn)/glutamyl-tRNA(Gln) amidotransferase subunit A: gatA (FTM_0084); aspartyl-tRNA(Asn)/glutamyl-tRNA(Gln) amidotransferase subunit B: gatB (FTM_0085); aspartyl-tRNA(Asn)/glutamyl-tRNA(Gln) amidotransferase subunit C: gatC (FTM_0083).
* O-1-Alk-1-enyl-2-acyl-sn-glycero-3-phosphoethanolamine <=> 1-Alkenyl-2-acylglycerol. O-1-Alk-1-enyl-2-acyl-sn-glycero-3-phosphoethanolamine + H2O <=> 1-Alkenyl-2-acylglycerol + Ethanolamine phosphate (R07381, EC 3.1.4.3). Catalysed by phospholipase C: FTM_1599.
* trans-3-Chloroallyl aldehyde <=> trans-3-Chloro-2-propene-1-ol. trans-3-Chloro-2-propene-1-ol + NAD+ <=> trans-3-Chloroallyl aldehyde + NADH + H+ (R05233, EC 1.1.1.1). Catalysed by S-(hydroxymethyl)glutathione dehydrogenase / alcohol dehydrogenase: FTM_0472.
* cis-3-Chloroallyl aldehyde <=> cis-3-Chloro-2-propene-1-ol. cis-3-Chloro-2-propene-1-ol + NAD+ <=> cis-3-Chloroallyl aldehyde + NADH + H+ (R05234, EC 1.1.1.1). Catalysed by S-(hydroxymethyl)glutathione dehydrogenase / alcohol dehydrogenase: FTM_0472.
* (R)-Lipoate <=> Lipoyl-AMP. ATP + (R)-Lipoate <=> Diphosphate + Lipoyl-AMP (R07770, EC 6.3.1.20). Catalysed by lipoate---protein ligase: lplA.
* (S)-2-Aminobutanoate <=> gamma-L-Glutamyl-L-2-aminobutyrate. ATP + L-Glutamate + (S)-2-Aminobutanoate <=> ADP + Orthophosphate + gamma-L-Glutamyl-L-2-aminobutyrate (R10993, EC 6.3.2.2). Catalysed by glutamate---cysteine ligase: gshA.
* gamma-L-Glutamyl-L-2-aminobutyrate <=> Ophthalmate. ATP + gamma-L-Glutamyl-L-2-aminobutyrate + Glycine <=> ADP + Orthophosphate + Ophthalmate (R10994, EC 6.3.2.3). Catalysed by glutathione synthase: gshB.
* (R)-Lipoate <=> Enzyme N6-(lipoyl)lysine. ATP + (R)-Lipoate + [Lipoyl-carrier protein]-L-lysine <=> Protein N6-(lipoyl)lysine + AMP + Diphosphate (R11143, EC 6.3.1.20). Catalysed by lipoate---protein ligase: lplA.
* H. pylori KDO2-lipid IVA <=> Stearoyl-KDO2-lipid IVA. Octadecanoyl-[acyl-carrier protein] + H. pylori KDO2-lipid IVA <=> Stearoyl-KDO2-lipid IVA + Acyl-carrier protein (R12193, EC 2.3.1.-). Catalysed by Kdo2-lipid IVA lauroyltransferase/acyltransferase: FTM_1617, FTM_1618.
* Acyl-[acyl-carrier protein] <=> Acyl phosphate. Acyl-[acyl-carrier protein] + Orthophosphate <=> Acyl phosphate + Acyl-carrier protein (R12240, EC 2.3.1.274). Catalysed by phosphate acyltransferase: plsX (FTM_0651).
* (R)-Lipoate <=> Lipoylprotein. ATP + (R)-Lipoate + Glycine cleavage system H <=> Lipoylprotein + AMP + Diphosphate (R12433, EC 6.3.1.20). Catalysed by lipoate---protein ligase: lplA.
* Dihydrolipoate <=> Dihydrolipoyl-AMP. ATP + Dihydrolipoate <=> Dihydrolipoyl-AMP + Diphosphate (R12434). Catalysed by lipoate---protein ligase: lplA.
* Acyl-[acyl-carrier protein] + Malonyl-[acyl-carrier protein] <=> 3-Oxoacyl-[acyl-carrier protein] + CO2 + Acyl-carrier protein (R02768, EC 2.3.1.179). Catalysed by 3-oxoacyl-[acyl-carrier-protein] synthase II: fabF.

Other genes on the map:
* FTM_0213: fatty acid desaturase [K00507; EC 1.14.19.1]
* atpB (FTM_0122): ATP synthase, F0 sector, subunit a [K02108]
* atpF (FTM_0124): ATP synthase, F0 sector, subunit b [K02109]
* atpE (FTM_0123): ATP synthase, F0 sector, subunit c [K02110]
* atpA (FTM_0126): ATP synthase, F1 sector, subunit alpha [K02111; EC 7.1.2.2, 7.2.2.1]
* atpD (FTM_0128): ATP synthase, F1 sector, subunit beta [K02112; EC 7.1.2.2, 7.2.2.1]
* atpH (FTM_0125): ATP synthase, F1 sector, subunit delta [K02113]
* atpC (FTM_0129): ATP synthase, F1 sector, subunit epsilon [K02114]
* atpG (FTM_0127): ATP synthase, F1 sector, subunit gamma [K02115]
* cyoC (FTM_1569): cytochrome bo terminal oxidase subunit III [K02299]
* cyoD (FTM_1568): cytochrome bo terminal oxidase subunit IV [K02300]
* ftsI (FTM_1387): cell division protein, peptidoglycan synthetase (PBP) [K03587; EC 3.4.16.4]
* FTM_0921: D-alanyl-D-alanine carboxypeptidase [K07258; EC 3.4.16.4]
* FTM_0911: serine-type D-Ala-D-Ala carboxypeptidase [K07259; EC 3.4.16.4, 3.4.21.-]
* vanY (FTM_1136): D-alanyl-D-alanine carboxypeptidase [K07260; EC 3.4.17.14]

The pathway described above: Metabolic pathways - Francisella tularensis subsp. mediasiatica FSC147
KEGG pathway ftm01100

Modules complete in this genome:
* Serine biosynthesis, glycerate-3P => serine (M00020)
* Shikimate pathway, phosphoenolpyruvate + erythrose-4P => chorismate (M00022)
* Tryptophan biosynthesis, chorismate => tryptophan (M00023)
* De novo purine biosynthesis, PRPP + glutamine => IMP (M00048)
* Adenine ribonucleotide biosynthesis, IMP => ADP,ATP (M00049)
* Guanine ribonucleotide biosynthesis, IMP => GDP,GTP (M00050)
* Pyrimidine ribonucleotide biosynthesis, UMP => UDP/UTP,CDP/CTP (M00052)
* Deoxyribonucleotide biosynthesis, ADP/GDP/CDP/UDP => dATP/dGTP/dCTP/dUTP (M00053)
* beta-Oxidation, acyl-CoA synthesis (M00086)
* CMP-KDO biosynthesis, ribulose-5P => CMP-KDO (M00063)
* NADH:quinone oxidoreductase, prokaryotes (M00144)
* Succinate dehydrogenase, prokaryotes (M00149)
* Citrate cycle, first carbon oxidation, oxaloacetate => 2-oxoglutarate (M00010)
* Citrate cycle, second carbon oxidation, 2-oxoglutarate => oxaloacetate (M00011)
* PRPP biosynthesis, ribose-5P => PRPP (M00005)
* Glutathione biosynthesis, glutamate => glutathione (M00118)
* Pentose phosphate pathway, non-oxidative phase, fructose-6P => ribose-5P (M00007)
* Citrate cycle (TCA cycle, Krebs cycle) (M00009)
* Coenzyme A biosynthesis, pantothenate => CoA (M00120)
* Biotin biosynthesis, pimeloyl-ACP/CoA => biotin (M00123)
* UDP-Glc biosynthesis, Glc => UDP-Glc (M00549)
* Glycine cleavage system (M00621)
* Cytochrome o ubiquinol oxidase (M00417)
* UDP-Gal biosynthesis, Gal => UDP-Gal (M00554)
* Pimeloyl-ACP biosynthesis, BioC-BioH pathway, malonyl-ACP => pimeloyl-ACP (M00572)
* F-type ATPase, prokaryotes and chloroplasts (M00157)
* Phosphate acetyltransferase-acetate kinase pathway, acetyl-CoA => acetate (M00579)
* Fatty acid biosynthesis, initiation (M00082)
* Fatty acid biosynthesis, elongation (M00083)
* Pyruvate oxidation, pyruvate => acetyl-CoA (M00307)
* Phosphatidylethanolamine (PE) biosynthesis, PA => PS => PE (M00093)
* Glycogen degradation, glycogen => glucose-6P (M00855)
* Glycogen biosynthesis, glucose-1P => glycogen/starch (M00854)
* Lipoic acid biosynthesis, plants and bacteria, octanoyl-ACP => dihydrolipoyl-E2/H (M00881)
* Pyrimidine deoxyribonucleotide biosynthesis, UDP => dTTP (M00938)
* Proline degradation, proline => glutamate (M00970)
* UDP-GlcNAc biosynthesis, prokaryotes, Fru-6P => UDP-GlcNAc (M00909)
* Pyridoxal phosphate biosynthesis, R5P + glyceraldehyde-3P + glutamine => pyridoxal-P (M00916)
* UDP-MurNAc biosynthesis, Fru-6P => UDP-MurNAc (M00995)
* UDP-GalNAcA biosynthesis, UDP-GlcNAc => UDP-GalNAcA (M01036)

Related pathways:
* Glycolysis / Gluconeogenesis; Citrate cycle (TCA cycle); Pentose phosphate pathway; Pentose and glucuronate interconversions; Fructose and mannose metabolism; Galactose metabolism; Fatty acid biosynthesis; Fatty acid degradation; Ubiquinone and other terpenoid-quinone biosynthesis; Oxidative phosphorylation; Arginine biosynthesis; Purine metabolism; Pyrimidine metabolism; Alanine, aspartate and glutamate metabolism; Glycine, serine and threonine metabolism; Cysteine and methionine metabolism; Valine, leucine and isoleucine degradation; Valine, leucine and isoleucine biosynthesis; Lysine biosynthesis; Lysine degradation; Arginine and proline metabolism; Tyrosine metabolism; Phenylalanine metabolism; Benzoate degradation; Tryptophan metabolism; Phenylalanine, tyrosine and tryptophan biosynthesis; beta-Alanine metabolism; Taurine and hypotaurine metabolism; Selenocompound metabolism; Cyanoamino acid metabolism; D-Amino acid metabolism; Glutathione metabolism; Starch and sucrose metabolism; Amino sugar and nucleotide sugar metabolism; Streptomycin biosynthesis; Polyketide sugar unit biosynthesis; Acarbose and validamycin biosynthesis; Lipopolysaccharide biosynthesis; O-Antigen nucleotide sugar biosynthesis; Peptidoglycan biosynthesis; Glycerolipid metabolism; Inositol phosphate metabolism; Glycerophospholipid metabolism; alpha-Linolenic acid metabolism; Pyruvate metabolism; Chloroalkane and chloroalkene degradation; Naphthalene degradation; Glyoxylate and dicarboxylate metabolism; Nitrotoluene degradation; Propanoate metabolism; Butanoate metabolism; C5-Branched dibasic acid metabolism; One carbon pool by folate; Methane metabolism; Carbon fixation by Calvin cycle; Other carbon fixation pathways; Thiamine metabolism; Riboflavin metabolism; Vitamin B6 metabolism; Nicotinate and nicotinamide metabolism; Pantothenate and CoA biosynthesis; Biotin metabolism; Lipoic acid metabolism; Folate biosynthesis; Porphyrin metabolism; Terpenoid backbone biosynthesis; Pinene, camphor and geraniol degradation; Nitrogen metabolism; Biosynthesis of various plant secondary metabolites; Biosynthesis of unsaturated fatty acids
